pcm.v1 (emilpaulitz/PCM): Shikimate Pathway,MetaCyc:chorismate biosynthesis from 3-dehydroquinate
Organism: Arabidopsis thaliana
3 reactions and 4 genes.

- Nicotinamide adenine dinucleotide phosphate - reduced + H+, proton + 3-Dehydroshikimate → Nicotinamide adenine dinucleotide phosphate + Shikimate in the chloroplast. shikimate:NADP+ 3-oxidoreductase (EC 1.1.1.25, 1.1.1.282), encoded by MEE32 [At3g06350].
- Phosphoenolpyruvate + Shikimate 3-phosphate ⇌ Orthophosphate + 5-Enolpyruvyl-shikimate-3-phosphate in the chloroplast. phosphoenolpyruvate:3-phosphoshikimate 5-O-(1-carboxyvinyl)-transferase (EC 2.5.1.19), encoded by AT1G48860 [At1g48860] or AT2G45300 [At2g45300].
- 5-Enolpyruvyl-shikimate-3-phosphate → Orthophosphate + Chorismate in the chloroplast. 5-O-(1-Carboxyvinyl)-3-phosphoshikimate phosphate-lyase (chorismate-forming) (EC 4.2.3.5), encoded by EMB1144 [At1g48850].